One subsystem of 1177574.116 (emmamglass/ProbioticsAndWomensHealth), a genome-scale metabolic model of Prevotella jejuni: 22 reactions and 28 genes.
The model file names no subsystems; reactions are grouped by the subsystem or pathway that their identifiers have in BiGG, VMH, KEGG or MetaCyc, so a group may be only a fragment of its pathway.
Gene identifiers with a prefix, such as pje:CRM71_12045, appear to be sequence matches in KEGG and can belong to other species.

1. Homoserine O-Succinyltransferase, EC 2.3.1.46
   Succinyl-CoA + L-Homoserine -> CoA + O-Succinyl-L-homoserine  (cytosol)
   Genes: pje:CRM71_12045

2. Acetyl-CoA:L-homoserine O-acetyltransferase, EC 2.3.1.31
   Acetyl-CoA + L-Homoserine -> O-Acetyl-L-homoserine + CoA  (cytosol)
   Genes: pje:CRM71_12045

3. O-Acetyl-L-Homoserine:Hydrogen Sulfide S-(3-Amino-3-Carboxypropyl)Transferase, EC 2.5.1.49, 4.2.99.10
   H2S + O-Acetyl-L-homoserine -> Acetate + Homocysteine  (cytosol)
   Genes: pje:CRM71_07880 or pje:CRM71_05605

4. 5-Methyltetrahydropteroyltriglutamate---Homocysteine S-Methyltransferase, EC 2.1.1.14
   Homocysteine + 5-Methyltetrahydropteroyltri-L-glutamate -> Tetrahydropteroyltri-L-glutamate + L-Methionine  (cytosol)
   Genes: pje:CRM71_11990

5. 2-keto-4-methylthiobutyrate transamination, EC 2.6.1.5, 2.6.1.57
   4-methylthio 2-oxobutyrate + L-Glutamate <-> L-Methionine + 2-Oxoglutarate  (cytosol)
   Genes: mdv:C5Q96_00430

6. L-Cysteate:2-oxoglutarate aminotransferase, EC 2.6.1.1
   L-Cysteate + 2-Oxoglutarate <-> 3-Sulfopyruvate + L-Glutamate  (cytosol)
   Genes: pje:CRM71_10510 or pje:CRM71_02170

7. 3-Sulfino-L-Alanine:2-Oxoglutarate Aminotransferase, EC 2.6.1.1
   3-Sulfinoalanine + 2-Oxoglutarate <-> 3-Sulfinopyruvate + L-Glutamate  (cytosol)
   Genes: pje:CRM71_10510 or pje:CRM71_02170

8. CGT, EC 2.6.1.1, 2.6.1.3
   Mercaptopyruvate + L-Glutamate <-> 2-Oxoglutarate + L-Cysteine  (cytosol)
   Genes: pje:CRM71_10510 or pje:CRM71_02170

9. L-Cysteine Hydrogen-Sulfide-Lyase (Deaminating; Pyruvate-Forming), EC 4.1.99.1, 4.4.1.1, 4.4.1.28
   H2O + L-Cysteine -> NH3 + Pyruvate + H+ + H2S  (cytosol)
   Genes: pje:CRM71_05600 or mvu:Metvu_0638

10. L-Cystine L-Cysteine-Lyase (Deaminating), EC 4.4.1.1, 4.4.1.8
   L-Cystine + H2O <-> Thiocysteine + NH3 + Pyruvate  (cytosol)
   Genes: pje:CRM71_05600

11. Cysteine Synthase, EC 2.5.1.47, 2.5.1.65
   H2S + O-Acetyl-L-serine -> Acetate + L-Cysteine  (cytosol)
   Genes: pfla:Pflav_073950 or pje:CRM71_06445

12. (R)-2-hydroxyacid:NAD+ oxidoreductase, EC 1.1.1.272, 1.1.1.337
   (2R)-3-Sulfolactate + NAD <-> NADH + H+ + 3-Sulfopyruvate  (cytosol)
   Genes: pje:CRM71_01410

13. 5-Methyltetrahydrofolate:L-homocysteine S-methyltransferase, EC 2.1.1.13
   5-Methyltetrahydrofolate + Homocysteine <-> L-Methionine + Tetrahydrofolate  (cytosol)
   Genes: pet:PEIBARAKI_5068 or daa:AKL17_2636 or pje:CRM71_10570

14. Methionine Adenosyltransferase, EC 2.5.1.6
   H2O + ATP + L-Methionine -> Phosphate + PPi + S-Adenosyl-L-methionine + H+  (cytosol)
   Genes: pje:CRM71_07735

15. DNA (cytosine-5-)-methyltransferase, EC 2.1.1.37
   DNA cytosine + S-Adenosyl-L-methionine <-> DNA 5-methylcytosine + S-Adenosyl-homocysteine + H+  (cytosol)
   Genes: pje:CRM71_09205 or gle:CJD39_08640 or pje:CRM71_14435 or flm:MY04_0657 or echg:FY206_05140 or ank:AnaeK_3948

16. S-Adenosyl-L-homocysteine homocysteinylribohydrolase, EC 3.2.2.9
   H2O + S-Adenosyl-homocysteine <-> S-Ribosylhomocysteine + Adenine  (cytosol)
   Genes: pje:CRM71_13105

17. 5'-methylthioadenosine nucleosidase, EC 3.2.2.16, 3.2.2.9
   5-Methylthioadenosine + H2O <-> 5-Methylthio-D-ribose + Adenine  (cytosol)
   Genes: pje:CRM71_13105

18. S-(5-deoxy-D-ribos-5-yl)-L-homocysteine homocysteine-lyase[(4S)-4,5-dihydroxypentan-2,3-dione-forming], EC 4.4.1.21
   S-Ribosylhomocysteine -> N-(3-Oxododecanoyl)homoserine lactone + Homocysteine  (cytosol)
   Genes: pje:CRM71_13110

19. L-methionine:oxidized-thioredoxin S-oxidoreductase, EC 1.8.4.13, 1.8.4.14
   H2O + L-Methionine + trdox <-> L-Methionine S-oxide + trdrd  (cytosol)
   Genes: pje:CRM71_05850

20. Serine Acetyltransferase, EC 2.3.1.30
   Acetyl-CoA + L-Serine <-> CoA + O-Acetyl-L-serine  (cytosol)
   Genes: pje:CRM71_04800 or pje:CRM71_10805

21. L-Serine hydro-lyase (deaminating), EC 4.3.1.17
   L-Serine <-> Dehydroalanine + H2O  (cytosol)
   Genes: pje:CRM71_03970

22. Beta-cystathionase, EC 4.4.1.8
   (2R)-2-azaniumyl-4-{[(2R)-2-azaniumyl-2-carboxylatoethyl]sulfanyl}butanoate + H2O -> NH3 + Pyruvate + Homocysteine  (cytosol)
   Genes: pje:CRM71_05600

Genes: pje:CRM71_12045, mdv:C5Q96_00430, pje:CRM71_09205, gle:CJD39_08640, pje:CRM71_14435, flm:MY04_0657, echg:FY206_05140, ank:AnaeK_3948, pje:CRM71_11990, pet:PEIBARAKI_5068, daa:AKL17_2636, pje:CRM71_10570, pfla:Pflav_073950, pje:CRM71_06445, pje:CRM71_04800, pje:CRM71_10805, pje:CRM71_10510, pje:CRM71_02170, pje:CRM71_07880, pje:CRM71_05605, pje:CRM71_07735, pje:CRM71_13105, pje:CRM71_01410, pje:CRM71_13110, pje:CRM71_03970, pje:CRM71_05850, pje:CRM71_05600, mvu:Metvu_0638

Subsystem: Cysteine and methionine metabolism